Nucleotide salvage pathway in Staphylococcus aureus M0489
Subsystem of AGORA2 Staphylococcus aureus M0489, a genome-scale metabolic model of Staphylococcus aureus M0489, version 2.01. It holds 4 reactions and 4 genes.

1. Adenine Phosphoribosyltransferase (ADPT), EC 2.4.2.7, 2.4.2.8
   Adenine + 5-Phospho-alpha-D-ribose 1-diphosphate => AMP + Diphosphate  (cytosol)
   Genes: U1A_RS16580

2. Guanine Phosphoribosyltransferase (GUAPRT), EC 2.4.2.22, 2.4.2.7, 2.4.2.8
   Guanine + 5-Phospho-alpha-D-ribose 1-diphosphate => GMP + Diphosphate  (cytosol)
   Genes: U1A_RS10525

3. Hypoxanthine Phosphoribosyltransferase (Hypoxanthine) (HXPRT), EC 2.4.2.8
   Hypoxanthine + 5-Phospho-alpha-D-ribose 1-diphosphate => IMP + Diphosphate  (cytosol)
   Genes: U1A_RS10525

4. uracil phosphoribosyltransferase (UPPRT), EC 2.4.2.9
   5-Phospho-alpha-D-ribose 1-diphosphate + uracil => Diphosphate + UMP  (cytosol)
   Genes: (U1A_RS13845 or U1A_RS04955) and U1A_RS13845